One subsystem of AGORA2 Escherichia coli KTE216, a genome-scale metabolic model of Escherichia coli KTE216, version 2.01: 31 reactions and 41 genes.

1. acyl-CoA dehydrogenase (Isobutiryl-CoA), EC 1.3.8.1
   2 isobutyryl-CoA(4-) + O2 -> 2 2-Methylprop-2-enoyl-CoA + 2 Water  (cytosol)
   Genes: A177_RS16250
   MetaNetX MNXR428

2. (2S)-alpha-Leucine 2,3-aminomutase
   L-leucine <-> (3R)-beta-Leucine  (cytosol)
   Genes: A177_RS05355 or WP_001298341.1

3. dihydroxy-acid dehydratase (2,3-dihydroxy-3-methylbutanoate), EC 4.2.1.9
   (R)-2,3-Dihydroxy-3-methylbutanoate -> 3-methyl-2-oxobutanoate + Water  (cytosol)
   Genes: 1181762.3.308.peg or 1181762.3.4647.peg
   MetaNetX MNXR68691

4. 3-methyl-2-oxobutanoate synthase, EC 2.3.3.13, 4.1.3.12
   3-Carboxy-3-hydroxy-4-methylpentanoate + Coenzyme A + proton <-> 3-methyl-2-oxobutanoate + Acetyl-CoA + Water  (cytosol)
   Genes: 1181762.3.502.peg
   MetaNetX MNXR3135

5. Valine Transaminase, EC 2.6.1.42, 2.6.1.6
   2-Oxoglutarate + L-valine <-> 3-methyl-2-oxobutanoate + L-glutamate  (cytosol)
   Genes: 1181762.3.4646_18.peg
   KEGG R01214; MetaNetX MNXR96230

6. Valine-pyruvate aminotransferase, reversible, EC 2.6.1.66
   Pyruvate + L-valine <-> 3-methyl-2-oxobutanoate + L-alanine  (cytosol)
   Genes: 1181762.3.4448.peg
   MetaNetX MNXR5342

7. Isoleucine Transaminase, EC 2.6.1.42
   2-Oxoglutarate + L-isoleucine <-> 3-methyl-2-oxopentanoate + L-glutamate  (cytosol)
   Genes: 1181762.3.4646_18.peg
   Rhea 24804; KEGG R02199; MetaNetX MNXR96228

8. 2-oxoisovalerate dehydrogenase (acylating; 3-methyl-2-oxopentanoate), EC 1.2.1.25
   3-methyl-2-oxopentanoate + Coenzyme A + Nicotinamide adenine dinucleotide -> 2-methylbutanoyl-CoA(4-) + Carbon dioxide + Nicotinamide adenine dinucleotide - reduced  (cytosol)
   MetaNetX MNXR79602

9. (S)-2-methylbutanoyl-CoA:oxygen 2,3-oxidoreductase, EC 1.3.8.1
   2 2-methylbutanoyl-CoA(4-) + O2 -> 2 2-methylcrotonoyl-CoA(4-) + 2 Water  (cytosol)
   Genes: A177_RS16250
   MetaNetX MNXR79601

10. Leucine Transaminase, EC 2.6.1.42, 2.6.1.6, 2.6.1.67
   2-Oxoglutarate + L-leucine <-> 4-methyl-2-oxopentanoate + L-glutamate  (cytosol)
   Genes: 1181762.3.4646_18.peg
   Rhea 18324; KEGG R01090; MetaNetX MNXR96229

11. 2-oxoisovalerate dehydrogenase (acylating; 4-methyl-2-oxopentaoate), EC 1.2.1.25
   4-methyl-2-oxopentanoate + Coenzyme A + Nicotinamide adenine dinucleotide <-> Carbon dioxide + Isovaleryl-CoA + Nicotinamide adenine dinucleotide - reduced  (cytosol)
   MetaNetX MNXR3955

12. 3 hydroxyisobutyrate dehydrogenase, EC 1.1.1.31
   3-hydroxy-2-methylpropanoate + Nicotinamide adenine dinucleotide -> 2-methyl-3-oxopropanoate + proton + Nicotinamide adenine dinucleotide - reduced  (cytosol)
   Genes: A177_RS21440 or A177_RS04770
   MetaNetX MNXR2960

13. (2R,3S)-3-methylmalate:NAD+ oxidoreductase
   D-erythro-3-Methylmalate + Nicotinamide adenine dinucleotide -> 2-Oxobutanoate + Carbon dioxide + Nicotinamide adenine dinucleotide - reduced  (cytosol)
   Genes: 1181762.3.501.peg

14. (S)-2-Aceto-2-hydroxybutanoate pyruvate-lyase (carboxylating), EC 2.2.1.6
   2-Oxobutanoate + Hydroxy ethyl Thiamin diphosphate <-> (S)-2-Aceto-2-hydroxybutanoate + Thiamine diphosphate  (cytosol)
   Genes: 1181762.3.4559_7.peg or 1181762.3.4560_6.peg or 1181762.3.4644_6.peg or 1181762.3.4645_7.peg or 1181762.3.506_6.peg or 1181762.3.507_7.peg
   MetaNetX MNXR79679

15. (S)-2-Aceto-2-hydroxybutanoate isomerase, EC 1.1.1.86, 5.4.99.3
   (S)-2-Aceto-2-hydroxybutanoate <-> (R)-3-Hydroxy-3-methyl-2-oxopentanoate  (cytosol)
   Genes: (A177_RS21890 or WP_001296589.1) or (A177_RS21890 or WP_001296589.1)
   MetaNetX MNXR76597

16. (R)-2,3-Dihydroxy-3-methylpentanoate:NADP+ oxidoreductase, EC 1.1.1.86
   (R)-2,3-Dihydroxy-3-methylpentanoate + Nicotinamide adenine dinucleotide phosphate <-> (R)-3-Hydroxy-3-methyl-2-oxopentanoate + proton + Nicotinamide adenine dinucleotide phosphate - reduced  (cytosol)
   Genes: (WP_001296589.1 or A177_RS21890) or (A177_RS21890 or WP_001296589.1)
   MetaNetX MNXR83171

17. ketol-acid reductoisomerase (2-Acetolactate), EC 1.1.1.86
   (S)-2-Aceto-2-hydroxybutanoate + proton + Nicotinamide adenine dinucleotide phosphate - reduced <-> (R)-2,3-Dihydroxy-3-methylpentanoate + Nicotinamide adenine dinucleotide phosphate  (cytosol)
   Genes: 1181762.3.4650.peg

18. Dihydroxy-acid dehydratase (2,3-dihydroxy-3-methylpentanoate), EC 4.2.1.9
   (R)-2,3-Dihydroxy-3-methylpentanoate -> 3-methyl-2-oxopentanoate + Water  (cytosol)
   Genes: 1181762.3.308.peg or 1181762.3.4647.peg
   MetaNetX MNXR79704

19. pyruvatethiamin diphosphate acetaldehydetransferase, EC 2.2.1.6
   proton + Pyruvate + Thiamine diphosphate -> Carbon dioxide + Hydroxy ethyl Thiamin diphosphate  (cytosol)
   Genes: ((A177_RS22365 or A177_RS21920 or A177_RS16970) and (A177_RS16965 or A177_RS22370 or A177_RS21915 or WP_001252744.1 or A177_RS0125260)) or (A177_RS16785 or WP_000003820.1) or (WP_001387298.1 or WP_000751617.1 or WP_000168502.1)
   MetaNetX MNXR73600

20. 2-Acetolactate pyruvate-lyase (carboxylating), EC 2.2.1.6
   (S)-2-Acetolactate + Thiamine diphosphate <-> Hydroxy ethyl Thiamin diphosphate + Pyruvate  (cytosol)
   Genes: 1181762.3.4559_7.peg or 1181762.3.4560_6.peg or 1181762.3.4644_6.peg or 1181762.3.4645_7.peg or 1181762.3.506_6.peg or 1181762.3.507_7.peg
   MetaNetX MNXR70454

21. acetolactate synthase, EC 2.2.1.6
   proton + 2 Pyruvate -> (S)-2-Acetolactate + Carbon dioxide  (cytosol)
   Genes: WP_000751617.1 or WP_000168502.1 or WP_001387298.1
   MetaNetX MNXR68259

22. (S)-2-Acetolactate isomerase, EC 5.4.99.3, 1.1.1.86
   (S)-2-Acetolactate <-> 2-Oxo-3-hydroxyisovalerate  (cytosol)
   Genes: 1181762.3.4650.peg
   MetaNetX MNXR74397

23. ketol-acid reductoisomerase (2,3-dihydroxy-3-methylbutanoate), EC 1.1.1.86
   (R)-2,3-Dihydroxy-3-methylbutanoate + Nicotinamide adenine dinucleotide phosphate <-> 2-Oxo-3-hydroxyisovalerate + proton + Nicotinamide adenine dinucleotide phosphate - reduced  (cytosol)
   Genes: 1181762.3.4650.peg
   MetaNetX MNXR74267

24. ketol-acid reductoisomerase (2,3-dihydroxy-3-methylbutanoate), EC 1.1.1.86
   (R)-2,3-Dihydroxy-3-methylbutanoate + Nicotinamide adenine dinucleotide phosphate <-> (S)-2-Acetolactate + proton + Nicotinamide adenine dinucleotide phosphate - reduced  (cytosol)
   Genes: 1181762.3.4650.peg
   MetaNetX MNXR69294

25. Lipoamide synthase, EC 1.2.4.1
   S-Acetyldihydrolipoamide + Thiamine diphosphate -> Hydroxy ethyl Thiamin diphosphate + lipoamide  (cytosol)
   Genes: WP_000003820.1 or A177_RS16785
   MetaNetX MNXR79609

26. 3-isopropylmalate dehydrogenase (EC 1.1.1.85)
   3-Carboxy-2-hydroxy-4-methylpentanoate + Nicotinamide adenine dinucleotide <-> 3-Carboxy-4-methyl-2-oxopentanoate + proton + Nicotinamide adenine dinucleotide - reduced  (cytosol)
   Genes: 1181762.3.501.peg
   MetaNetX MNXR3132

27. 2-Oxo-4-methyl-3-carboxypentanoate decarboxylation, EC 1.1.1.85
   3-Carboxy-4-methyl-2-oxopentanoate + proton -> 4-methyl-2-oxopentanoate + Carbon dioxide  (cytosol)
   MetaNetX MNXR3962

28. 3-isopropylmalate dehydratase, EC 4.2.1.33
   3-Carboxy-2-hydroxy-4-methylpentanoate <-> 2-Isopropylmaleate + Water  (cytosol)
   Genes: 1181762.3.499_16.peg or 1181762.3.500_15.peg
   MetaNetX MNXR3134

29. 2-isopropylmalate hydratase, EC 4.2.1.33
   2-Isopropylmaleate + Water <-> 3-Carboxy-3-hydroxy-4-methylpentanoate  (cytosol)
   Genes: 1181762.3.499_16.peg or 1181762.3.500_15.peg
   MetaNetX MNXR3133

30. 2-Methylacetyl-CoA thiolase, EC 2.3.1.16
   2-methylacetoacetyl-CoA(4-) + Coenzyme A -> Acetyl-CoA + Propanoyl-CoA  (cytosol)
   Genes: A177_RS21445 or A177_RS05560 or WP_000438747.1 or WP_000531977.1 or A177_RS04765
   MetaNetX MNXR342

31. (2R,3S)-2-methylmalyl-CoA hydro-lyase (2-methylfumaryl-CoA-forming)
   L-erythro-3-Methylmalyl-CoA <-> Water + proton + Mesaconyl-CoA  (cytosol)
   Genes: A177_RS21440 or A177_RS04770 or WP_001059067.1

Genes: WP_001296589.1, A177_RS21890, 1181762.3.502.peg, 1181762.3.4559_7.peg, 1181762.3.4560_6.peg, 1181762.3.4644_6.peg, 1181762.3.4645_7.peg, 1181762.3.506_6.peg, 1181762.3.507_7.peg, WP_000751617.1, WP_000168502.1, WP_001387298.1, A177_RS22365, A177_RS21920, A177_RS16970, A177_RS16965, A177_RS22370, A177_RS21915, WP_001252744.1, A177_RS0125260, A177_RS16785, WP_000003820.1, A177_RS16250, 1181762.3.4650.peg, A177_RS05355, WP_001298341.1, 1181762.3.308.peg, 1181762.3.4647.peg, A177_RS21440, A177_RS04770, 1181762.3.4646_18.peg, 1181762.3.501.peg, 1181762.3.499_16.peg, 1181762.3.500_15.peg, A177_RS21445, A177_RS05560, WP_000438747.1, WP_000531977.1, A177_RS04765, WP_001059067.1, 1181762.3.4448.peg

Subsystem: Valine, leucine, and isoleucine metabolism